Path2Models BMID000000142441: Polycyclic aromatic hydrocarbon degradation
Organism: Pseudomonas aeruginosa M18
1 reaction and 2 genes.
The model assigns no subsystems; reactions are grouped by the KEGG pathway of their KEGG reaction, so a group may be only a fragment of its pathway. Arrows are two-way because the pipeline did not curate directions.

1. Protocatechuate:oxygen 3,4-oxidoreductase (decyclizing) (MNXR4119_i), EC 1.13.11.3
   2 H(+) + 3-carboxy-cis,cis-muconate(3-) <=> 3,4-dihydroxybenzoate + dioxygen  (intracellular)
   Genes: PAM18_0154 or PAM18_0155
   KEGG R01631

Genes: PAM18_0154, PAM18_0155